Model Exported from COBRA Toolbox (LucianaMartins26/DielModels): Carotenoid biosynthesis - General
Organism: Arabidopsis thaliana
17 reactions and 6 genes.

1. BETA-OHASE 1 (BETA-HYDROXYLASE 1); beta-carotene hydroxylase (R07530_c_Day), EC 1.14.13.-
   alpha-Carotene Day → Zeinoxanthin Day  (unknownCompartment3 Day)
   Genes: BETA-OHASE 1 [AT4G25700] or BETA-OHASE 2 [AT5G52570]

2. LUT1 (LUTEIN DEFICIENT 1); oxygen binding  [SP:tr:Q6TBX7_ARATH] (R07531_c_Day)
   Zeinoxanthin Day → Lutein Day  (unknownCompartment3 Day)
   Genes: LUT1 [AT3G53130]

3. BETA-OHASE 1 (BETA-HYDROXYLASE 1); beta-carotene hydroxylase (R07554_c_Day), EC 1.14.13.-
   (2'S)-Deoxymyxol 2'-(2,4-di-O-methyl-alpha-L-fucoside) Day → (3R,2'S)-Myxol 2'-(2,4-di-O-methyl-alpha-L-fucoside) Day  (unknownCompartment3 Day)
   Genes: BETA-OHASE 1 [AT4G25700] or BETA-OHASE 2 [AT5G52570]

4. BETA-OHASE 1 (BETA-HYDROXYLASE 1); beta-carotene hydroxylase (R07556_c_Day), EC 1.14.13.-
   (2'S)-Deoxymyxol 2'-alpha-L-fucoside Day → (3R,2'S)-Myxol 2'-alpha-L-fucoside Day  (unknownCompartment3 Day)
   Genes: BETA-OHASE 1 [AT4G25700] or BETA-OHASE 2 [AT5G52570]

5. BETA-OHASE 1 (BETA-HYDROXYLASE 1); beta-carotene hydroxylase (R07558_c_Day), EC 1.14.13.-
   beta-Carotene Day → beta-Cryptoxanthin Day  (unknownCompartment3 Day)
   Genes: BETA-OHASE 1 [AT4G25700] or BETA-OHASE 2 [AT5G52570]

6. BETA-OHASE 1 (BETA-HYDROXYLASE 1); beta-carotene hydroxylase (R07559_c_Day), EC 1.14.13.-
   beta-Cryptoxanthin Day → Zeaxanthin Day  (unknownCompartment3 Day)
   Genes: BETA-OHASE 1 [AT4G25700] or BETA-OHASE 2 [AT5G52570]

7. BETA-OHASE 1 (BETA-HYDROXYLASE 1); beta-carotene hydroxylase (R07561_c_Day), EC 1.14.13.-
   Echinenone Day → 3'-Hydroxyechinenone Day  (unknownCompartment3 Day)
   Genes: BETA-OHASE 1 [AT4G25700] or BETA-OHASE 2 [AT5G52570]

8. BETA-OHASE 1 (BETA-HYDROXYLASE 1); beta-carotene hydroxylase (R07569_c_Day), EC 1.14.13.-
   3'-Hydroxyechinenone Day → Adonixanthin Day  (unknownCompartment3 Day)
   Genes: BETA-OHASE 1 [AT4G25700] or BETA-OHASE 2 [AT5G52570]

9. BETA-OHASE 1 (BETA-HYDROXYLASE 1); beta-carotene hydroxylase (R07562_c_Day), EC 1.14.13.-
   Echinenone Day → 3-Hydroxyechinenone Day  (unknownCompartment3 Day)
   Genes: BETA-OHASE 1 [AT4G25700] or BETA-OHASE 2 [AT5G52570]

10. BETA-OHASE 1 (BETA-HYDROXYLASE 1); beta-carotene hydroxylase (R07570_c_Day), EC 1.14.13.-
   3-Hydroxyechinenone Day → Adonixanthin Day  (unknownCompartment3 Day)
   Genes: BETA-OHASE 1 [AT4G25700] or BETA-OHASE 2 [AT5G52570]

11. BETA-OHASE 1 (BETA-HYDROXYLASE 1); beta-carotene hydroxylase (R07568_c_Day), EC 1.14.13.-
   Canthaxanthin Day → Phoenicoxanthin Day  (unknownCompartment3 Day)
   Genes: BETA-OHASE 1 [AT4G25700] or BETA-OHASE 2 [AT5G52570]

12. BETA-OHASE 1 (BETA-HYDROXYLASE 1); beta-carotene hydroxylase (R07572_c_Day), EC 1.14.13.-
   Phoenicoxanthin Day → Astaxanthin Day  (unknownCompartment3 Day)
   Genes: BETA-OHASE 1 [AT4G25700] or BETA-OHASE 2 [AT5G52570]

13. LUT2 (LUTEIN DEFICIENT 2); lycopene epsilon cyclase (R07840_c_Day), EC 1.14.-.-
   delta-Carotene Day → epsilon-Carotene Day  (unknownCompartment3 Day)
   Genes: LUT2 [AT5G57030]

14. LUT1 (LUTEIN DEFICIENT 1); oxygen binding  [SP:tr:Q6TBX7_ARATH] (R07850_c_Day)
   alpha-Carotene Day → alpha-Cryptoxanthin Day  (unknownCompartment3 Day)
   Genes: LUT1 [AT3G53130]

15. BETA-OHASE 1 (BETA-HYDROXYLASE 1); beta-carotene hydroxylase (R07851_c_Day), EC 1.14.13.-
   alpha-Cryptoxanthin Day → Lutein Day  (unknownCompartment3 Day)
   Genes: BETA-OHASE 1 [AT4G25700] or BETA-OHASE 2 [AT5G52570]

16. LYC (LYCOPENE CYCLASE); lycopene beta cyclase (R07856_c_Day), EC 1.14.-.-
   beta-Zeacarotene Day → 7,8-Dihydro-beta-carotene Day  (unknownCompartment3 Day)
   Genes: LYC [AT3G10230]

17. PSY (PHYTOENE SYNTHASE); geranylgeranyl-diphosphate geranylgeranyltransferase (R07916_c_Day), EC 2.5.1.32
   Geranylgeranyl diphosphate Day → Phytoene Day  (unknownCompartment3 Day)
   Genes: PSY [AT5G17230]

Genes: BETA-OHASE 1, BETA-OHASE 2, LUT1, LUT2, LYC, PSY